AGORA2 Staphylococcus aureus M1060: Lysine metabolism
Organism: Staphylococcus aureus M1060
8 reactions and 8 genes.

reaction | equation | compartment | EC | gene rule | PMID
4HTHDS: 4-hydroxy-tetrahydrodipicolinate synthase | L-Aspartate 4-semialdehyde + Pyruvate <=> 4-hydroxy-tetrahydrodipicolinate + H2O + H+ | cytosol | - | 1303782.3.2012.peg | -
4HTHDR: 4-hydroxy-tetrahydrodipicolinate reductase | 4-hydroxy-tetrahydrodipicolinate + H+ + NADH <=> H2O + NAD+ + 2,3,4,5-Tetrahydrodipicolinate | cytosol | - | 1303782.3.2013.peg | -
26DAPLLATi: L,L-diaminopimelate aminotransferase (irreversible) | L-glutamate + H2O + H+ + 2,3,4,5-Tetrahydrodipicolinate => LL-2,6-Diaminoheptanedioate + 2-Oxoglutarate | cytosol | - | 1303782.3.2014.peg | -
DAPE: diaminopimelate epimerase | LL-2,6-Diaminoheptanedioate <=> meso-2,6-Diaminoheptanedioate | cytosol | 5.1.1.7 | I891_RS14135 | -
DAPDC: diaminopimelate decarboxylase | meso-2,6-Diaminoheptanedioate + H+ => CO2 + L-lysine | cytosol | 4.1.1.20 | 1303782.3.2352_21.peg | -
LYSDC: lysine decarboxylase | H+ + L-lysine => 1,5-Diaminopentane + CO2 | cytosol | 4.1.1.18 | I891_RS09660 | -
ACEDIPIT: Acetyl-L,L-diaminopimelate aminotransferase | 2-Oxoglutarate + N6-Acetyl-LL-2,6-diaminoheptanedioate <=> N Acetyl L 2 amino 6 oxopimelate + L-glutamate | cytosol | 2.6.1.- | 1303782.3.2015.peg | -
DAPDAi: N-acetyl-L,L-diaminopimelate deacetylase irreversible | H2O + N6-Acetyl-LL-2,6-diaminoheptanedioate => LL-2,6-Diaminoheptanedioate + Acetate | cytosol | - | 1303782.3.2016_18.peg | -